Membrane Lipid Metabolism in an organism or community that the file does not name
Subsystem of E. coli iJR904 (bioasp/meneco-pp), a genome-scale metabolic model of an organism or community that the file does not name. It holds 38 reactions.
The model file names no subsystems; reactions are grouped by the subsystem or pathway that their identifiers have in BiGG, VMH, KEGG or MetaCyc, so a group may be only a fragment of its pathway.

reaction | equation | compartment | EC | gene rule | PMID
Acetyl-CoA acyltransferase (hexadecanoyl-CoA), (r) | 3oodcoa + Coenzyme A ⇌ Palmitoyl-CoA (n-C16:0CoA) + Acetyl-CoA | cytosol | - | - | -
Acetyl-CoA C-acetyltransferase | 2 Acetyl-CoA ⇌ Coenzyme A + Acetoacetyl-CoA | cytosol | 2.3.1.9 | - | -
3-hydroxyacyl-CoA dehydrogenase (acetoacetyl-CoA) | Acetoacetyl-CoA + H+ + Nicotinamide adenine dinucleotide - reduced ⇌ Nicotinamide adenine dinucleotide + (S)-3-Hydroxybutanoyl-CoA | cytosol | 1.1.1.35 | - | -
3-hydroxyacyl-CoA dehydratase (3-hydroxybutanoyl-CoA) | (S)-3-Hydroxybutanoyl-CoA ⇌ H2O + Crotonoyl-CoA | cytosol | 4.2.1.150, 4.2.1.17, 4.2.1.55 | - | -
Acyl-CoA dehydrogenase (butanoyl-CoA) | Butanoyl-CoA + Flavin adenine dinucleotide oxidized ⇌ Flavin adenine dinucleotide reduced + Crotonoyl-CoA | cytosol | 1.3.3.6, 1.3.8.1, 1.3.8.7 | - | -
Acetyl-CoA C-acyltransferase (butanoyl-CoA) (r) | Acetyl-CoA + Butanoyl-CoA ⇌ Coenzyme A + 3-Oxohexanoyl-CoA | cytosol | 2.3.1.16, 2.3.1.9 | - | -
3-hydroxyacyl-CoA dehydrogenase (3-oxohexanoyl-CoA) | 3-Oxohexanoyl-CoA + H+ + Nicotinamide adenine dinucleotide - reduced ⇌ Nicotinamide adenine dinucleotide + (S)-3-Hydroxyhexanoyl-CoA | cytosol | 1.1.1.211, 1.1.1.35 | - | -
3-hydroxyacyl-CoA dehydratase (3-hydroxyhexanoyl-CoA) | (S)-3-Hydroxyhexanoyl-CoA ⇌ H2O + Trans-Hex-2-enoyl-CoA | cytosol | 4.2.1.17, 4.2.1.74 | - | -
Acyl-CoA dehydrogenase (hexanoyl-CoA) | Flavin adenine dinucleotide oxidized + Hexanoyl-CoA (n-C6:0CoA) ⇌ Flavin adenine dinucleotide reduced + Trans-Hex-2-enoyl-CoA | cytosol | 1.3.99.3 | - | -
Acetyl-CoA C-acyltransferase (hexanoyl-CoA) (r) | Acetyl-CoA + Hexanoyl-CoA (n-C6:0CoA) ⇌ 3-Oxooctanoyl-CoA + Coenzyme A | cytosol | 2.3.1.9 | - | -
3-hydroxyacyl-CoA dehydrogenase (3-oxooctanoyl-CoA) | 3-Oxooctanoyl-CoA + H+ + Nicotinamide adenine dinucleotide - reduced ⇌ Nicotinamide adenine dinucleotide + (S)-3-Hydroxyoctanoyl-CoA | cytosol | 1.1.1.211, 1.1.1.35 | - | -
3-hydroxyacyl-CoA dehydratase (3-hydroxyoctanoyl-CoA) | (S)-3-Hydroxyoctanoyl-CoA ⇌ Trans-Oct-2-enoyl-CoA + H2O | cytosol | 4.2.1.17, 4.2.1.74 | - | -
Acyl-CoA dehydrogenase (octanoyl-CoA) | Flavin adenine dinucleotide oxidized + Octanoyl-CoA (n-C8:0CoA) ⇌ Trans-Oct-2-enoyl-CoA + Flavin adenine dinucleotide reduced | cytosol | 1.3.3.6, 1.3.8.7, 1.3.8.8 | - | -
Acetyl-CoA C-acyltransferase (octanoyl-CoA) (r) | Acetyl-CoA + Octanoyl-CoA (n-C8:0CoA) ⇌ 3-Oxodecanoyl-CoA + Coenzyme A | cytosol | 2.3.1.16, 2.3.1.9 | - | -
3-hydroxyacyl-CoA dehydrogenase (3-oxodecanoyl-CoA) | 3-Oxodecanoyl-CoA + H+ + Nicotinamide adenine dinucleotide - reduced ⇌ Nicotinamide adenine dinucleotide + (S)-3-Hydroxydecanoyl-CoA | cytosol | 1.1.1.211, 1.1.1.35 | - | -
3-hydroxyacyl-CoA dehydratase (3-hydroxydecanoyl-CoA) | (S)-3-Hydroxydecanoyl-CoA ⇌ H2O + Trans-Dec-2-enoyl-CoA | cytosol | 4.2.1.17, 4.2.1.74 | - | -
Acyl-CoA dehydrogenase (decanoyl-CoA) | Decanoyl-CoA (n-C10:0CoA) + Flavin adenine dinucleotide oxidized ⇌ Flavin adenine dinucleotide reduced + Trans-Dec-2-enoyl-CoA | cytosol | 1.3.99.3 | - | -
Acetyl-CoA C-acyltransferase (decanoyl-CoA) (r) | Acetyl-CoA + Decanoyl-CoA (n-C10:0CoA) ⇌ 3-Oxododecanoyl-CoA + Coenzyme A | cytosol | 2.3.1.9 | - | -
3-hydroxyacyl-CoA dehydrogenase (3-oxododecanoyl-CoA) | 3-Oxododecanoyl-CoA + H+ + Nicotinamide adenine dinucleotide - reduced ⇌ Nicotinamide adenine dinucleotide + (S)-3-Hydroxydodecanoyl-CoA | cytosol | 1.1.1.211, 1.1.1.35 | - | -
3-hydroxyacyl-CoA dehydratase (3-hydroxydodecanoyl-CoA) | (S)-3-Hydroxydodecanoyl-CoA ⇌ H2O + Trans-Dodec-2-enoyl-CoA | cytosol | 4.2.1.17, 4.2.1.74 | - | -
Acyl-CoA dehydrogenase (dodecanoyl-CoA) | Dodecanoyl-CoA (n-C12:0CoA) + Flavin adenine dinucleotide oxidized ⇌ Flavin adenine dinucleotide reduced + Trans-Dodec-2-enoyl-CoA | cytosol | 1.3.3.6, 1.3.8.7, 1.3.8.8 | - | -
Acetyl-CoA carboxylase | Acetyl-CoA + ATP C10H12N5O13P3 + Bicarbonate → ADP C10H12N5O10P2 + Malonyl CoA C24H33N7O19P3S + H+ + Phosphate | cytosol | 6.4.1.2 | - | -
Malonyl-CoA-ACP transacylase | ACP + Malonyl CoA C24H33N7O19P3S ⇌ Malonyl-[acyl-carrier protein] + Coenzyme A | cytosol | 2.3.1.-, 2.3.1.0, 2.3.1.39 | - | -
Beta-ketoacyl-ACP synthase | Acetyl-ACP + H+ + Malonyl-[acyl-carrier protein] → CO2 + ACP + Acetoacetyl-ACP | cytosol | 2.3.1.-, 2.3.1.179, 2.3.1.180 | - | -
Acetyl-CoA ACP transacylase | ACP + Acetyl-CoA ⇌ Acetyl-ACP + Coenzyme A | cytosol | 2.3.1.-, 2.3.1.179, 2.3.1.180 | - | -
Beta-ketoacyl-ACP synthase (2) | Acetyl-CoA + H+ + Malonyl-[acyl-carrier protein] → CO2 + Coenzyme A + Acetoacetyl-ACP | cytosol | 2.3.1.180 | - | -
Malonyl-ACP decarboxylase | H+ + Malonyl-[acyl-carrier protein] → CO2 + Acetyl-ACP | cytosol | 2.3.1, 4.1.1.87 | - | -
Acyl-CoA dehydrogenase (hexadecanoyl-CoA) | Flavin adenine dinucleotide oxidized + Palmitoyl-CoA (n-C16:0CoA) ⇌ Flavin adenine dinucleotide reduced + Trans-Hexadec-2-enoyl-CoA | cytosol | 1.3.3.6, 1.3.8.7, 1.3.8.8 | - | -
3-cis-2-trans-enoyl-CoA isomerase | Hexadecenoyl-CoA (n-C16:1CoA) ⇌ Trans-Hexadec-2-enoyl-CoA | cytosol | 5.3.3.8 | - | -
3-hydroxyacyl-CoA dehydratase (3-hydroxyhexadecanoyl-CoA) | (S)-3-Hydroxyhexadecanoyl-CoA ⇌ Trans-Hexadec-2-enoyl-CoA + H2O | cytosol | 4.2.1.17, 4.2.1.74 | - | -
Acyl-CoA dehydrogenase (tetradecanoyl-CoA) | Flavin adenine dinucleotide oxidized + Tetradecanoyl-CoA (n-C14:0CoA) ⇌ Flavin adenine dinucleotide reduced + Trans-Tetradec-2-enoyl-CoA | cytosol | 1.3.3.6, 1.3.8.7, 1.3.8.8 | - | -
3-cis-2-trans-enoyl-CoA isomerase | Tetradecenoyl-CoA (n-C14:1CoA) ⇌ Trans-Tetradec-2-enoyl-CoA | cytosol | 5.3.3.8 | - | -
Acyl-CoA dehydrogenase (octadecanoyl-CoA) | Flavin adenine dinucleotide oxidized + Stearoyl-CoA (n-C18:0CoA) ⇌ Flavin adenine dinucleotide reduced + Trans-Octadec-2-enoyl-CoA | cytosol | - | - | -
3-cis-2-trans-enoyl-CoA isomerase | Octadecenoyl-CoA (n-C18:1CoA) ⇌ Trans-Octadec-2-enoyl-CoA | cytosol | 5.3.3.8 | - | -
3-hydroxyacyl-CoA dehydratase (3-hydroxyoctadecanoyl-CoA) | (S)-3-Hydroxyoctadecanoyl-CoA ⇌ Trans-Octadec-2-enoyl-CoA + H2O | cytosol | 4.2.1.134, 4.2.1.17 | - | -
3-hydroxyacyl-CoA dehydrogenase (3-oxotetradecanoyl-CoA) | 3-Oxotetradecanoyl-CoA + H+ + Nicotinamide adenine dinucleotide - reduced ⇌ Nicotinamide adenine dinucleotide + (S)-3-Hydroxytetradecanoyl-CoA | cytosol | 1.1.1.211, 1.1.1.35 | - | -
3-hydroxyacyl-CoA dehydrogenase (3-oxohexadecanoyl-CoA) | 3-Oxohexadecanoyl-CoA + H+ + Nicotinamide adenine dinucleotide - reduced ⇌ (S)-3-Hydroxyhexadecanoyl-CoA + Nicotinamide adenine dinucleotide | cytosol | 1.1.1.211, 1.1.1.35 | - | -
3-hydroxyacyl-CoA dehydrogenase (3-oxooctadecanoyl-CoA), peroxisomal | 3oodcoa + H+ + Nicotinamide adenine dinucleotide - reduced ⇌ Nicotinamide adenine dinucleotide + (S)-3-Hydroxyoctadecanoyl-CoA | cytosol | 1.1.1.35 | - | -